Path2Models BMID000000141667: Reactions with no subsystem (part 6 of 6)
Organism: Dickeya dadantii (strain Ech586)
817 reactions and 618 genes.

reaction | equation | compartment | EC | gene rule | PMID
R09093 | (6R)-5,10-methylenetetrahydrofolate + H2O <-> formaldehyde + (6S)-5,6,7,8-tetrahydrofolate | intracellular | - | - | -
methanol:hydrogen-peroxide oxidoreductase | 2 H2O + formaldehyde <-> methanol + hydrogen peroxide | intracellular | 1.11.1.21, 1.11.1.6, 1.11.1.7 | Dd586_3193 or Dd586_1344 | -
MNXR62209_i | H2O + methyl (-)-jasmonate <-> H(+) + methanol + jasmonate | intracellular | 3.1.1.1 | MetaCyc_GHDW_1151_MONOMER or MetaCyc_GHDW_3097_MONOMER | -
MNXR24752_i | H(+) + methanol + salicylate <-> methyl salicylate + H2O | intracellular | 3.1.1.1 | MetaCyc_GHDW_1151_MONOMER or MetaCyc_GHDW_3097_MONOMER | -
MNXR21002_i | H(+) + methanol + indole-3-acetate <-> methyl indole-3-acetate + H2O | intracellular | 3.1.1.1 | MetaCyc_GHDW_1151_MONOMER or MetaCyc_GHDW_3097_MONOMER | -
MNXR22497_i | methanol + a homogalacturonan <-> methylesterified 1,4-α-D-galacturonosyl + H2O | intracellular | 3.1.1.11 | MetaCyc_GHDW_3143_MONOMER | -
MNXR37225_i | H2O + a pectin <-> methanol + a pectate | intracellular | 3.1.1.11 | MetaCyc_GHDW_3143_MONOMER | -
MNXR20019_i | a pectate <-> a pectate + a pectate oligosaccharide with 4-(4-deoxy-α-D-galact-4-enuronosyl)-D-galacturonate end | intracellular | 4.2.2.2 | MetaCyc_GHDW_2293_MONOMER or MetaCyc_GHDW_2992_MONOMER or MetaCyc_GHDW_3877_MONOMER or MetaCyc_GHDW_2048_MONOMER | -
MNXR15029_i | a pectate <-> a pectate + 4-(4-deoxy-alpha-D-gluc-4-enuronosyl)-D-galacturonate | intracellular | 4.2.2.9 | MetaCyc_GHDW_4264_MONOMER or MetaCyc_GHDW_2008_MONOMER | -
MNXR62026_i | (6S)-5,6,7,8-tetrahydrofolate + N-formylmethionyl-tRNA(fMet) <-> 10-formyltetrahydrofolate(2-) + L-methionyl-tRNA(fMet) | intracellular | 2.1.2.9 | MetaCyc_GHDW_3791_MONOMER | -
citrate hydroxymutase | isocitrate(3-) <-> citrate | intracellular | 4.2.1.3 | Dd586_1681 or Dd586_3503 | -
3-isopropylmalate dehydratase | (2S)-2-isopropylmalate(2-) <-> (2R,3S)-3-isopropylmalate(2-) | intracellular | 4.2.1.33 | Dd586_3549 or Dd586_3550 or MetaCyc_GHDW_3629_MONOMER or MetaCyc_GHDW_3630_MONOMER | -
MNXR61838_i | ATP + double-stranded DNA <-> a negatively supercoiled DNA + ADP + phosphate | intracellular | 5.99.1.3 | MetaCyc_GHDW_4_MONOMER or MetaCyc_GHDW_343_MONOMER or MetaCyc_GHDW_346_MONOMER or MetaCyc_GHDW_1111_MONOMER | -
MNXR20040_i | a negatively supercoiled DNA <-> a relaxed DNA | intracellular | 5.99.1.2 | MetaCyc_GHDW_2202_MONOMER or MetaCyc_GHDW_2154_MONOMER | -
MNXR37688_i | ADP + phosphate + 4-(2'-carboxyphenyl)-4-oxobutyryl-CoA <-> CoA + 2-succinatobenzoate + ATP | intracellular | 6.2.1.26 | MetaCyc_GHDW_1120_MONOMER | -
MNXR62102_i | ATP + cob(I)yrinate a,c-diamide <-> adenosylcob(III)yrinate a,c-diamide + triphosphate(4-) | intracellular | 2.5.1.17 | MetaCyc_GHDW_2160_MONOMER | -
MNXR20038_i | a protein with correct disulfide bonds <-> a protein with incorrect disulfide bonds | intracellular | 5.3.4.1 | MetaCyc_GHDW_2597_MONOMER | -
MNXR20028_i | a 3'-terminal unsaturated sugar + a 5'-phosphopolynucleotide <-> a DNA containing abasic site | intracellular | 4.2.99.18 | MetaCyc_GHDW_2152_MONOMER | -
MNXR20567_i | H(+) + N-acetyl-D-glucosamine 6-phosphate + ADP <-> N-acetyl-beta-D-glucosamine + ATP | intracellular | 2.7.1.59 | MetaCyc_GHDW_1658_MONOMER | -
MNXR24138_i | a DNA containing a apyrimidinic site <-> a damaged DNA pyrimidine | intracellular | 4.2.99.18 | MetaCyc_GHDW_2152_MONOMER | -
MNXR63918_i | H2O + 3-trans,5-cis-tetradecadienoyl-CoA <-> H(+) + CoA + 3-trans,5-cis-tetradecadienoate | intracellular | 3.1.2.- | MetaCyc_GHDW_1074_MONOMER | -
MNXR22022_i | H2O + benzyl-6-hydroxy-2-cyclohexene-on-oyl <-> H(+) + benzyl alcohol + 6-hydroxy-2-cyclohexen-one-carboxylate | intracellular | 3.1.1.1 | MetaCyc_GHDW_1151_MONOMER or MetaCyc_GHDW_3097_MONOMER | -
MNXR22021_i | H2O + salicyl-6-hydroxy-2-cyclohexene-on-oyl <-> H(+) + salicyl alcohol + 6-hydroxy-2-cyclohexen-one-carboxylate | intracellular | 3.1.1.1 | MetaCyc_GHDW_1151_MONOMER or MetaCyc_GHDW_3097_MONOMER | -
MNXR20475_i | H(+) + a kanamycin-3-phosphate + ADP <-> kanamycins + ATP | intracellular | 2.7.1.95 | MetaCyc_GHDW_3841_MONOMER or MetaCyc_GHDW_4234_MONOMER | -
MNXR20312_i | a protein with oxidized disulfide bonds <-> a protein with reduced sulfide groups | intracellular | - | MetaCyc_GHDW_1435_MONOMER or MetaCyc_GHDW_4233_MONOMER | -
MNXR19869_i | cleaved type-1 transmembrane domains <-> type-1 transmembrane domains | intracellular | 3.4.21.105 | MetaCyc_GHDW_3917_MONOMER | -
MNXR63871_i | ADP + single-stranded DNA + phosphate <-> a supercoiled duplex DNA + ATP | intracellular | - | MetaCyc_GHDW_2490_MONOMER or MetaCyc_GHDW_3050_MONOMER or MetaCyc_GHDW_3513_MONOMER or MetaCyc_GHDW_3949_MONOMER or MetaCyc_GHDW_4216_MONOMER | -
MNXR21182_i | 4 H2O + 2 a peptidoglycan dimer (mycobacteria) <-> H(+) + a peptidoglycan with D,D cross-links (mycobacteria) + 4 D-alanine zwitterion + ω, mono-trans,octa-cis-decaprenyl diphosphate | intracellular | - | - | -
MNXR21372_i | H(+) + ω, mono-trans,octa-cis-decaprenyl diphosphate + a peptidoglycan dimer (mycobacteria) <-> 2 N-acetylglucosamine--N-acetylmuramyl-(pentapeptide) pyrophosphoryl-decaprenol | intracellular | 2.4.1.- | - | -
MNXR21181_i | 4 H2O + 2 a peptidoglycan dimer (mycobacteria) <-> H(+) + a peptidoglycan with L,D cross-links (mycobacteria) + 4 D-alanine zwitterion + ω, mono-trans,octa-cis-decaprenyl diphosphate | intracellular | - | - | -
MNXR62358_i | H(+) + a peptidoglycan with D,D cross-link (E. faecium) + 4 D-alanine zwitterion + Undecaprenyl diphosphate <-> 2 a peptidoglycan dimer (E. faeciums) + 3 H2O | intracellular | 3.4.16.4 | MetaCyc_GHDW_609_MONOMER | -
MNXR62357_i | H(+) + a peptidoglycan dimer (E. faeciums) + Undecaprenyl diphosphate <-> 2 N-acetylmuramoyl-L-alanyl-D-isoglutaminyl-N-(β-D-asparaginyl)-L-lysyl-D-alanyl-D-alanine-diphosphoundecaprenyl-N-acetylglucosamine | intracellular | 2.4.1.129 | MetaCyc_GHDW_1167_MONOMER or MetaCyc_GHDW_1383_MONOMER or MetaCyc_GHDW_3618_MONOMER | -
MNXR62348_i | a peptidoglycan dimer (meso-diaminopimelate containing) + 2 H2O <-> a peptidoglycan with D,D cross-links (meso-diaminopimelate containing) + 2 D-alanine zwitterion + Undecaprenyl diphosphate | intracellular | 3.4.16.4 | MetaCyc_GHDW_609_MONOMER | -
MNXR62278_i | H(+) + a peptidoglycan with D,D cross-link (S. aureus) + 4 D-alanine zwitterion + Undecaprenyl diphosphate <-> 2 a peptidoglycan dimer (S. aureus) + 3 H2O | intracellular | 3.4.16.4 | MetaCyc_GHDW_609_MONOMER | -
MNXR62347_i | H(+) + a peptidoglycan dimer (S. aureus) + Undecaprenyl diphosphate <-> 2 undecaprenyldiphospho-N-acetyl-(N-acetylglucosaminyl)muramoyl-L-alanyl-D-isoglutaminyl-(glycyl)5-L-lysyl-D-alanyl-D-alanine | intracellular | 2.4.1.129 | MetaCyc_GHDW_1167_MONOMER or MetaCyc_GHDW_1383_MONOMER or MetaCyc_GHDW_3618_MONOMER | -
MNXR19851_i | D-alanine zwitterion + a N-acetylglucosamine--N-acetylmuramyl-(tetrapeptide) pyrophosphoryl-undecaprenol <-> a lipid II + H2O | intracellular | 3.4.16.4 | MetaCyc_GHDW_609_MONOMER | -
MNXR61525_i | undecaprenyldiphosphonato-N-acetyl-(N-acetylglucosaminyl)muramoyl-L-alanyl-gamma-D-glutamyl-L-lysyl-D-alanyl-D-alanine + peptidoglycan <-> peptidoglycan + Undecaprenyl diphosphate | intracellular | 2.4.1.129 | MetaCyc_GHDW_1167_MONOMER or MetaCyc_GHDW_1383_MONOMER or MetaCyc_GHDW_3618_MONOMER | -
MNXR61699_i | H2O + peptidoglycan <-> N-acetyl-D-glucosamine + a peptidoglycan with cleaved N-acetyl-glucosamine | intracellular | 3.2.1.17 | MetaCyc_GHDW_1529_MONOMER | -
MNXR63920_i | H(+) + a peptidoglycan dimer (meso-diaminopimelate containing) + Undecaprenyl diphosphate <-> 2 N-acetylmuramoyl-L-alanyl-D-glutamyl-meso-2,6-diaminopimelyl-D-alanyl-D-alanine-diphosphoundecaprenyl-N-acetylglucosamine | intracellular | 2.4.1.129 | MetaCyc_GHDW_327_MONOMER or MetaCyc_GHDW_1167_MONOMER or MetaCyc_GHDW_1383_MONOMER or MetaCyc_GHDW_3618_MONOMER | -
MNXR62355_i | H(+) + a peptidoglycan dimer (tetrapeptide) + Undecaprenyl diphosphate <-> 2 N-acetylmuramoyl-L-alanyl-D-isoglutaminyl-N-(β-D-asparaginyl)-L-lysyl-D-alanine-diphosphoundecaprenyl-N-acetylglucosamine | intracellular | 2.4.1.129 | MetaCyc_GHDW_1167_MONOMER or MetaCyc_GHDW_1383_MONOMER or MetaCyc_GHDW_3618_MONOMER | -
MNXR61873_i | H2O + N-substituted aminoacyl-tRNA <-> an N-substituted amino acid + polynucleotide | intracellular | 3.1.1.29 | MetaCyc_GHDW_2061_MONOMER | -
L-Leucyl-tRNA:protein leucyltransferase | Leu-tRNA(Leu) + protein polypeptide chain <-> L-leucyl-protein + polynucleotide | intracellular | 2.3.2.6 | MetaCyc_GHDW_2351_MONOMER | -
MNXR24087_i | H2O + a protein L-serine phosphate <-> a [protein]-L-serine + phosphate | intracellular | 3.1.3.- | MetaCyc_GHDW_1003_MONOMER | -
MNXR62606_i | H2O + Asn-tRNA(Asn) <-> 2 H(+) + L-asparagine zwitterion + tRNA(Asn) | intracellular | 3.1.1.29 | MetaCyc_GHDW_2061_MONOMER | -
MNXR37551_i | H2O + glucuronoxylan <-> a glucuronoxylan oligosaccharide | intracellular | 3.2.1.136 | MetaCyc_GHDW_2057_MONOMER | -
beta-D-4-deoxy-Delta4-GlcAp-(1->4)-beta-D-Glcp-(1->4)-alpha-L-Rhap-(1->3)-beta-D-Glcp beta-D-4-deoxy-Delta4-GlcAp hydrolase | H2O + beta-D-4-deoxy-Delta(4)-GlcpA-(1->4)-beta-D-Glcp-(1->4)-alpha-L-Rhap-(1->3)-beta-D-Glcp <-> beta-D-Glcp-(1->4)-alpha-L-Rhap-(1->3)-beta-D-Glcp + 5-dehydro-4-deoxy-D-glucuronate | intracellular | 3.2.1.179 | MetaCyc_GHDW_1885_MONOMER or MetaCyc_GHDW_3403_MONOMER or MetaCyc_GHDW_3558_MONOMER | -
MNXR21971_i | N-acetyl-beta-D-galactosamine + 5-dehydro-4-deoxy-D-glucuronate <-> 4-deoxy-beta-D-gluc-4-enuronosyl-(1->3)-N-acetyl-D-galactosamine + H2O | intracellular | 3.2.1.179 | MetaCyc_GHDW_1885_MONOMER or MetaCyc_GHDW_3403_MONOMER or MetaCyc_GHDW_3558_MONOMER | -
4-Deoxy-beta-D-gluc-4-enuronosyl-(1,3)-N-acetyl-D-galactosamine-4-sulfate 4-sulfohydrolase | H2O + 2-acetamido-2-deoxy-3-O-(4-deoxy-alpha-L-threo-hex-4-enopyranosyluronate)-4-O-sulfonato-D-galactopyranose(2-) <-> H(+) + 4-deoxy-beta-D-gluc-4-enuronosyl-(1->3)-N-acetyl-D-galactosamine + sulfate | intracellular | 3.1.6.9 | - | -
4-Deoxy-beta-D-gluc-4-enuronosyl-(1,3)-N-acetyl-D-galactosamine-6-sulfate 6-sulfohydrolase | H2O + 2-acetamido-2-deoxy-3-O-(4-deoxy-alpha-L-threo-hex-4-enopyranosyluronate)-6-O-sulfonato-D-galactopyranose(2-) <-> H(+) + 4-deoxy-beta-D-gluc-4-enuronosyl-(1->3)-N-acetyl-D-galactosamine + sulfate | intracellular | 3.1.6.10 | - | -
aryl-sulfate sulfohydrolase | H(+) + phenol + sulfate <-> aryl sulfate + H2O | intracellular | 3.1.6.1 | MetaCyc_GHDW_2436_MONOMER or MetaCyc_GHDW_3835_MONOMER or MetaCyc_GHDW_3905_MONOMER | -
MNXR21970_i | H2O + 2-acetamido-2-deoxy-3-O-(4-deoxy-alpha-L-threo-hex-4-enopyranosyluronate)-6-O-sulfonato-D-galactopyranose(2-) <-> N-acetyl-beta-D-galactosamine 6-sulfate + 5-dehydro-4-deoxy-D-glucuronate | intracellular | 3.2.1.180 | - | -
MNXR19729_i | glucuronoarabinoxylans + H2O <-> a glucuronoarabinoxylan oligosaccharide | intracellular | 3.2.1.136 | MetaCyc_GHDW_2057_MONOMER | -
MNXR20037_i | a cis-Δ3-decenoyl-[acp] <-> a trans-Δ2-decenoyl-[acp] | intracellular | 5.3.3.14 | - | -
MNXR63859_i | double-stranded DNA <-> a 5'-phosphooligonucleotide | intracellular | 3.1.11.5 | MetaCyc_GHDW_2052_MONOMER or MetaCyc_GHDW_2053_MONOMER or MetaCyc_GHDW_2054_MONOMER | -
MNXR61645_i | double-stranded DNA <-> a 5' phosphodinucleotide + a 5'-phosphooligonucleotide | intracellular | 3.1.21.1 | MetaCyc_GHDW_3711_MONOMER | -
MNXR20632_i | a phosphorylated isocitrate dehydrogenase + ADP <-> an isocitrate dehydrogenase + ATP | intracellular | 2.7.11.5 | MetaCyc_GHDW_3775_MONOMER | -
MNXR2850_i | D-galacturonate <-> D-tagaturonate | intracellular | 5.3.1.12 | MetaCyc_GHDW_573_MONOMER or MetaCyc_GHDW_2995_MONOMER | -
MNXR61729_i | H2O + a plant arabinogalactan type I <-> a galactotetraose | intracellular | 3.2.1.89 | MetaCyc_GHDW_2986_MONOMER | -
Adenosine 3',5'-bisphosphate 3'-phosphohydrolase | H2O + adenosine 3',5'-bisphosphate <-> AMP + phosphate | intracellular | 3.1.3.7 | MetaCyc_GHDW_3443_MONOMER | -
ATP:protein phosphotransferase | ATP + protein polypeptide chain <-> a phosphoprotein + ADP | intracellular | 2.7.1.13, 2.7.11.1, 2.7.11.10, 2.7.11.11, 2.7.11.12, 2.7.11.13, 2.7.11.17, 2.7.11.21, 2.7.11.22, 2.7.11.24, 2.7.11.25, 2.7.11.30, 2.7.11.8, 2.7.11.9, 2.7.12.1, 2.7.12.2 | MetaCyc_GHDW_2213_MONOMER | -
MNXR20822_i | a (R)-3-hydroxycerotoyl-[acp] <-> a trans-hexacos-2-enoyl-[acp] + H2O | intracellular | 2.3.1.- | - | -
MNXR62122_i | H(+) + L-xylulose 5-phosphate(2-) + ADP <-> L(or D)-ribulose + ATP | intracellular | 2.7.1.16 | MetaCyc_GHDW_2141_MONOMER | -
MNXR5448_i | H(+) + ADP + L-ribulose 5-phosphate(2-) <-> ATP + L-ribulose | intracellular | 2.7.1.16 | - | -
MNXR5440_i | L-ribulose <-> L-arabinopyranose | intracellular | 5.3.1.4 | MetaCyc_GHDW_2142_MONOMER | -
MNXR56795_i | H(+) + 3D-3,5/4-trihydroxycyclohexane-1,2-dione + H2O <-> 2D-2,3,5/4,6-pentahydroxycyclohexanone | intracellular | 4.2.1.44 | MetaCyc_GHDW_739_MONOMER | -
MNXR36807_i | 1-ammonio-1-deoxy-scyllo-inositol + 2-oxoglutaramate <-> L-glutamine zwitterion + 2D-2,3,5/4,6-pentahydroxycyclohexanone | intracellular | 2.6.1.50 | MetaCyc_GHDW_3985_MONOMER | -
D-5-monosubstituted-hydantoin racemase | a D-5-monosubstituted hydantoin <-> an L-5-monosubstituted hydantoin | intracellular | 5.1.99.5 | MetaCyc_GHDW_3348_MONOMER | -
MNXR63743_i | L-5-benzyl-hydantoin <-> D-5-benzyl-hydantoin | intracellular | - | MetaCyc_GHDW_3348_MONOMER | -
D-glycero-beta-D-manno-heptose-7-phosphate aldose-ketose-isomerase | sedoheptulose 7-phosphate(2-) <-> D-glycero-D-manno-heptose 7-phosphate | intracellular | 5.3.1.28 | MetaCyc_GHDW_3325_MONOMER | -
MNXR58824_i | H(+) + D-glycero-beta-D-manno-heptose 1,7-bisphosphate + ADP <-> D-glycero-D-manno-heptose 7-phosphate + ATP | intracellular | 2.7.1.167 | MetaCyc_GHDW_3423_MONOMER | -
MNXR24217_i | a peptidoglycan polymer <-> a peptidoglycan polymer with GlcNAc end + a peptidoglycan polymer with 1,6-anhydromuropeptide end | intracellular | 3.2.1.- | MetaCyc_GHDW_741_MONOMER or MetaCyc_GHDW_1945_MONOMER | -
MNXR49336_i | peptidylproline (ω = 180) <-> peptidylproline (ω = 0) | intracellular | 5.2.1.8 | MetaCyc_GHDW_1065_MONOMER or MetaCyc_GHDW_3023_MONOMER or MetaCyc_GHDW_3447_MONOMER or MetaCyc_GHDW_3666_MONOMER or MetaCyc_GHDW_3843_MONOMER or MetaCyc_GHDW_3879_MONOMER or MetaCyc_GHDW_3997_MONOMER or MetaCyc_GHDW_3651_MONOMER | -
MNXR62919_i | H2O + phosphatidylglycerophosphate (1-octadecenoyl(9Z), 2-palmitoyl) <-> phosphate + 1-18:1-2-16:0-phosphatidylglycerol | intracellular | 3.1.3.27 | - | -
MNXR24544_i | a (R)-3-hydroxylignoceroyl-[acp] <-> a trans-tetracos-2-enoyl-[acp] + H2O | intracellular | 2.3.1.- | - | -
MNXR19906_i | cleaved repressor LexA <-> repressor LexA | intracellular | 3.4.21.88 | MetaCyc_GHDW_559_MONOMER | -
MNXR24494_i | a (R)-3-hydroxyarachidoyl-[acp] <-> a trans-eicos-2-enoyl-[acp] + H2O | intracellular | 2.3.1.- | - | -
MNXR24190_i | a 3' half-tRNA molecule with a hydroxyl on its 5' end <-> a ligated tRNA | intracellular | 6.5.1.- | MetaCyc_GHDW_3198_MONOMER | -
MNXR56429_i | H(+) + serine zwitterion + phosphate <-> H(+) + O-phosphonatooxyserine(2-) + H2O | intracellular | 3.1.3.3 | MetaCyc_GHDW_504_MONOMER | -
MNXR63873_i | single-stranded DNA <-> a short RNA Segment | intracellular | 2.7.7.- | MetaCyc_GHDW_596_MONOMER | -
MNXR61732_i | H2O + a glycopeptide-D-mannosyl-N4-(N-acetyl-D-glucosaminyl)2-asparagine <-> a glycopeptide-D-mannosyl-N4-N-acetyl-D-glucosamine + N-acetyl-D-glucosamine-asparagine | intracellular | 3.2.1.96 | MetaCyc_GHDW_1782_MONOMER | -
MNXR48354_i | a tRNA pseudouridine38-40 <-> a tRNA uridine38-40 | intracellular | 5.4.99.12 | MetaCyc_GHDW_623_MONOMER or MetaCyc_GHDW_1623_MONOMER or MetaCyc_GHDW_3232_MONOMER or MetaCyc_GHDW_3385_MONOMER or MetaCyc_GHDW_2825_MONOMER | -
RXN-14026 | CMP + H2O <-> cytidine + phosphate | intracellular | - | MetaCyc_GHDW_2803_MONOMER | -
MNXR2316_i | (6R)-5,10-methenyltetrahydrofolate + ADP + phosphate <-> (6S)-5-formyltetrahydrofolate(2-) + ATP | intracellular | 6.3.3.2 | MetaCyc_GHDW_501_MONOMER | -
D-arabinose-5-phosphate aldose-ketose-isomerase | D-arabinose 5-phosphate <-> D-ribulose 5-phosphate(2-) | intracellular | 5.3.1.13 | MetaCyc_GHDW_304_MONOMER | -
MNXR4586_i | H(+) + D-ribulose 5-phosphate(2-) + ADP <-> ATP + D-ribulose | intracellular | 2.7.1.16, 2.7.1.47 | - | -
MNXR24256_i | beta-L-rhamnopyranose <-> alpha-L-rhamnopyranose | intracellular | 5.1.3.-, 5.1.3.n3 | MetaCyc_GHDW_478_MONOMER | -
MNXR20792_i | (S)-4,5-dihydroxypentane-2,3-dione <-> (2S,4S)-2-methyl-2,4-dihydroxydihydrofuran-3-one | intracellular | - | - | -
MNXR20794_i | H2O + (2S,4S)-2-methyl-2,4-dihydroxydihydrofuran-3-one <-> (2S,4S)-2-methyl-2,3,3,4-tetrahydroxytetrahydrofuran | intracellular | - | - | -
MNXR61951_i | H(+) + dTDP + alpha-D-FucNAc4-(1->4)-beta-D-ManNAcA-(1->4)-D-GlcNAc-undecaprenyl diphosphate <-> beta-D-ManNAcA-(1->4)-alpha-D-GlcNAc-1-diphospho-ditrans,octacis-undecaprenol + dTDP-4-acetamido-4,6-dideoxy-D-galactose | intracellular | 2.4.1.- | MetaCyc_GHDW_3983_MONOMER | -
MNXR24324_i | AMP + RNase II substrate with no poly-A tail <-> RNase II poly-A substrate mRNA | intracellular | 3.1.13.1 | MetaCyc_GHDW_1716_MONOMER or MetaCyc_GHDW_4150_MONOMER or MetaCyc_GHDW_1740_MONOMER or MetaCyc_GHDW_3464_MONOMER | -
MNXR22036_i | beta-D-4-deoxy-Delta(4)-GlcpA-(1->4)-beta-D-Glcp-(1->4)-alpha-L-Rhap-(1->3)-beta-D-Glcp <-> gellan | intracellular | 4.2.2.25 | - | -
MNXR19759_i | beta-D-fructofuranose + beta-D-glucose 6-phosphate(2-) <-> sucrose 6(F)-phosphate(2-) + H2O | intracellular | 3.2.1.26 | MetaCyc_GHDW_358_MONOMER | -
MNXR62226_i | glycolaldehyde + 2-amino-6-(hydroxymethyl)-7,8-dihydropteridin-4-ol <-> 7,8-dihydromonapterin | intracellular | 4.1.2.25 | MetaCyc_GHDW_3429_MONOMER | -
MNXR22400_i | cyclic- 3,4-O-oxalyl-L-threonate <-> cyclic-2,3-O-oxalyl-L-threonate | intracellular | - | - | -
MNXR22398_i | 2,3-diketogulonate <-> 2-carboxy-L-xylonolactone | intracellular | - | - | -
MNXR22399_i | H2O + 2-carboxy-L-xylonolactone <-> H(+) + 2-carboxy-L-threo-pentonate | intracellular | - | - | -
MNXR24139_i | an AP(apurinic or apyrimidinic) site created by glycosylic bond cleavage <-> a damaged DNA (purine or pyrimidine) | intracellular | 3.2.2.23 | MetaCyc_GHDW_153_MONOMER | -
MNXR55552_i | H(+) + guanosine 3',5'-bis(diphosphate) + AMP <-> ATP + GDP(2-) | intracellular | 2.7.6.5 | MetaCyc_GHDW_3408_MONOMER | -
MNXR63988_i | H2O + dGDP + an oxidized NrdH glutaredoxin-like protein <-> GDP(2-) + a reduced NrdH glutaredoxin-like protein | intracellular | 1.17.4.- | - | -
MNXR63987_i | H2O + dADP + an oxidized NrdH glutaredoxin-like protein <-> ADP + a reduced NrdH glutaredoxin-like protein | intracellular | 1.17.4.- | - | -
MNXR62119_i | CDP + an oxidized NrdH glutaredoxin-like protein <-> H2O + dCDP + a reduced NrdH glutaredoxin-like protein | intracellular | 1.17.4.- | - | -
MNXR63986_i | UDP + a reduced NrdH glutaredoxin-like protein <-> H2O + dUDP + an oxidized NrdH glutaredoxin-like protein | intracellular | 1.17.4.- | - | -
MNXR32942_i | aldehydo-D-xylose <-> D-xylulose | intracellular | 5.3.1.5 | MetaCyc_GHDW_71_MONOMER | -
MNXR5372_i | H(+) + D-xylulose 5-phosphate(2-) + ADP <-> ATP + D-xylulose | intracellular | 2.7.1.17 | MetaCyc_GHDW_70_MONOMER | -
MNXR9565_i | H(+) + H2O + guanidine + (S)-1-pyrroline-5-carboxylate <-> H(+) + N(omega)-hydroxyarginine | intracellular | 1.14.11.34 | - | -
MNXR19648_i | an AP(apurinic or apyrimidinic) site created by glycosylic bond cleavage <-> AP site removed from DNA | intracellular | 3.1.21.2 | MetaCyc_GHDW_2410_MONOMER | -
MNXR21330_i | H2O + 4-coumaroyl-CoA <-> 3-(4-hydroxyphenyl)-3-hydroxy-propionyl-CoA | intracellular | 4.2.1.17 | MetaCyc_GHDW_838_MONOMER or MetaCyc_GHDW_1459_MONOMER | -
MNXR24216_i | 3-methyladenine + a DNA containing a purinic site <-> a DNA with alkylated adenine + H2O | intracellular | 3.2.2.20 | MetaCyc_GHDW_42_MONOMER | -
beta-Lactamhydrolase | beta-lactam + H2O <-> a substituted β-amino acid | intracellular | 3.5.2.6 | MetaCyc_GHDW_122_MONOMER or MetaCyc_GHDW_1026_MONOMER or MetaCyc_GHDW_1164_MONOMER or MetaCyc_GHDW_2381_MONOMER | -
MNXR24228_i | GlcNAc-1,6-anhMurNAc-L-Ala-γ-D-Glu-DAP-D-Ala + H2O <-> N-acetyl-β-D-glucosamine(anhydrous)-N-acetylmuramate + L-alanyl-gamma-D-glutamyl-meso-diaminopimelate-D-alanine | intracellular | 3.5.1.28 | MetaCyc_GHDW_3592_MONOMER or MetaCyc_GHDW_934_MONOMER or MetaCyc_GHDW_2360_MONOMER | -
MNXR19561_i | H(+) + ADP + a protein-L-tyrosine phosphate <-> ATP + a [protein]-L-tyrosine | intracellular | 2.7.10.1, 2.7.10.2 | MetaCyc_GHDW_1275_MONOMER | -
MNXR20666_i | H2O + a protein-L-tyrosine phosphate <-> a [protein]-L-tyrosine + phosphate | intracellular | 3.1.3.48 | MetaCyc_GHDW_179_MONOMER or MetaCyc_GHDW_1274_MONOMER | -
MNXR56026_i | H(+) + UDP-N-acetylmuramoyl-L-alanyl-D-gamma-glutamyl-meso-2,6-diaminoheptanedioate(4-) + ADP + phosphate <-> ATP + UDP-N-acetyl-alpha-D-muramate + L-Ala-D-Glu-meso-A2pm | intracellular | 6.3.2.- | MetaCyc_GHDW_3717_MONOMER | -
MNXR61929_i | cyclobutadipyrimidine <-> DNA-Adjacent-Pyrimidines | intracellular | 4.1.99.3 | MetaCyc_GHDW_1213_MONOMER | -
MNXR21736_i | 4 H(+) + phthalate(2-) + 2,2'-disulfonyl azobenzene + 3-[(4-amino-6-chloro-1,3,5-triazin-2-yl)amino]benzenesulfonate <-> Reactive Blue 5 + hydrogen peroxide | intracellular | 1.11.1.19 | MetaCyc_GHDW_832_MONOMER or MetaCyc_GHDW_1351_MONOMER | -
MNXR63919_i | 3-trans,5-cis-tetradecadienoyl-CoA <-> 2-trans,5-cis-tetradecadienoyl-CoA | intracellular | - | - | -
MNXR24269_i | H2O + 2-trans,5-cis-tetradecadienoyl-CoA <-> 3-hydroxy-5-cis-tetradecenoyl-CoA | intracellular | - | MetaCyc_GHDW_838_MONOMER or MetaCyc_GHDW_1459_MONOMER | -
MNXR19655_i | DNA combined with exogenous DNA to form a recombinational junction <-> resolution of recombinational junction formation of two intact strands | intracellular | 3.1.22.4 | MetaCyc_GHDW_3715_MONOMER or MetaCyc_GHDW_2246_MONOMER | -
RXN-14006 | S-methyl-5-thio-D-ribulose 1-phosphate(2-) <-> 1-methylthio-xylulose 5-phosphate: C6H11O7PS | intracellular | - | - | -
MNXR62124_i | (S)-4,5-dihydroxypentane-2,3-dione <-> (2R,4S)-2-methyl-2,4-dihydroxydihydrofuran-3-one | intracellular | - | - | -
MNXR62125_i | H2O + (2R,4S)-2-methyl-2,4-dihydroxydihydrofuran-3-one <-> (2R,4S)-2-methyltetrahydrofuran-2,3,3,4-tetrol | intracellular | - | - | -
BIOMASS_REACTION | glycine + L-tyrosine zwitterion + L-aspartate(1-) + L-lysinium(1+) + L-threonine zwitterion + L-isoleucine zwitterion + L-leucine zwitterion + L-valine zwitterion + L-argininium(1+) + L-asparagine zwitterion + glutamate(1-) + L-glutamine zwitterion + L-proline + L-histidine zwitterion + L-alanine zwitterion + L-serine + L-cysteine zwitterion + L-methionine zwitterion + L-phenylalanine + L-tryptophan zwitterion + AMP + GMP(3-) + CMP + UMP(2-) + dAMP + dGMP(2-) + dCMP(2-) + dTMP + glycogen + ATP -> ADP + phosphate + biomass | biomass | - | - | -
MNXR20341_i | H2O + long chain polyphosphate <-> long chain polyphosphate + phosphate | intracellular | 3.6.1.11 | MetaCyc_GHDW_3034_MONOMER | -
MNXR20651_i | ATP + long chain polyphosphate <-> long chain polyphosphate + ADP | intracellular | 2.7.4.1 | MetaCyc_GHDW_3033_MONOMER | -
MNXR5103_i | H(+) + thiamine(1+) monophosphate(2-) + ADP <-> ATP + thiamine(1+) | intracellular | 2.7.1.89 | MetaCyc_GHDW_1643_MONOMER | -
MNXR19827_i | polypeptide <-> 2 polypeptide | intracellular | 3.4.11.-, 3.4.11.2, 3.4.21.- | MetaCyc_GHDW_1677_MONOMER | -
MNXR36972_i | 2-acetamido-2-deoxy-3-O-(4-deoxy-alpha-L-threo-hex-4-enopyranosyluronate)-4-O-sulfonato-D-galactopyranose(2-) <-> dermatan sulfate | intracellular | 4.2.2.19, 4.2.2.20 | - | -
MNXR37431_i | 2-acetamido-2-deoxy-3-O-(4-deoxy-alpha-L-threo-hex-4-enopyranosyluronate)-4-O-sulfonato-D-galactopyranose(2-) + dermatan sulfate <-> dermatan sulfate | intracellular | 4.2.2.21 | - | -
MNXR62405_i | chondroitin 6'-sulfate <-> 2-acetamido-2-deoxy-3-O-(4-deoxy-alpha-L-threo-hex-4-enopyranosyluronate)-6-O-sulfonato-D-galactopyranose(2-) | intracellular | 4.2.2.20, 4.2.2.5 | - | -
MNXR62413_i | chondroitin 6'-sulfate <-> 2-acetamido-2-deoxy-3-O-(4-deoxy-alpha-L-threo-hex-4-enopyranosyluronate)-6-O-sulfonato-D-galactopyranose(2-) + chondroitin 6'-sulfate | intracellular | 4.2.2.21 | - | -
MNXR36974_i | chondroitin 4'-sulfate <-> 2-acetamido-2-deoxy-3-O-(4-deoxy-alpha-L-threo-hex-4-enopyranosyluronate)-4-O-sulfonato-D-galactopyranose(2-) + chondroitin 4'-sulfate | intracellular | 4.2.2.21 | - | -
MNXR36973_i | chondroitin 4'-sulfate <-> 2-acetamido-2-deoxy-3-O-(4-deoxy-alpha-L-threo-hex-4-enopyranosyluronate)-4-O-sulfonato-D-galactopyranose(2-) | intracellular | 4.2.2.20, 4.2.2.5 | - | -
MNXR20759_i | H(+) + 5-(methylsulfanyl)-2,3-dioxopentyl phosphate(2-) <-> 5-(methylsulfanyl)-2,3-dioxopentyl phosphate(2-) | intracellular | 5.3.2.5 | MetaCyc_GHDW_3330_MONOMER | -